Metabolic pathways - Paludibaculum fermentans (part 5 of 8)
KEGG pathway pfer01100
Organism: Paludibaculum fermentans (Prokaryotes > Bacteria > Acidobacteriota > Paludibaculum)
Projected from a reference pathway through KEGG orthologs, so not all of it need apply to this organism.

[Further reactions]
  Pyruvate <=> Oxaloacetate. ATP + Pyruvate + HCO3- <=> ADP + Orthophosphate + Oxaloacetate (R00344, EC 6.4.1.1). Catalysed by pyruvate carboxylase: IRI77_28730.
  (2S)-Ethylmalonyl-CoA <=> (2R)-Ethylmalonyl-CoA (R09979, EC 5.1.99.1). Catalysed by methylmalonyl-CoA/ethylmalonyl-CoA epimerase: IRI77_05270.
  2-Oxoglutarate <=> L-Glutamate. L-Glutamate + NADP+ + H2O <=> 2-Oxoglutarate + Ammonia + NADPH + H+ (R00248, EC 1.4.1.13, 1.4.1.3). Catalysed by glutamate dehydrogenase (NAD(P)+): IRI77_02330; glutamate synthase (NADPH) small chain: gltA (IRI77_02375), IRI77_20540.
  D-Erythrose 4-phosphate + Glycerone phosphate <=> Sedoheptulose 1,7-bisphosphate. Sedoheptulose 1,7-bisphosphate <=> Glycerone phosphate + D-Erythrose 4-phosphate (R01829, EC 4.1.2.13). Catalysed by fructose-bisphosphate aldolase, class II: IRI77_32635; fructose-bisphosphate aldolase, class I: IRI77_23105.
  5'-Methylthioadenosine <=> 5-Methylthio-D-ribose. 5'-Methylthioadenosine + H2O <=> Adenine + 5-Methylthio-D-ribose (R01401, EC 3.2.2.9). Catalysed by adenosylhomocysteine nucleosidase: IRI77_14395, IRI77_26490, IRI77_32215.
  5'-Methylthioadenosine <=> S-Methyl-5-thio-D-ribose 1-phosphate. 5'-Methylthioadenosine + Orthophosphate <=> Adenine + S-Methyl-5-thio-D-ribose 1-phosphate (R01402, EC 2.4.2.28). Catalysed by 5'-methylthioadenosine phosphorylase: mtnP (IRI77_10920); purine-nucleoside/S-methyl-5'-thioadenosine phosphorylase / adenosine deaminase: pgeF.
  S-Methyl-5-thio-D-ribose 1-phosphate <=> S-Methyl-5-thio-D-ribulose 1-phosphate (R04420, EC 5.3.1.23). Catalysed by methylthioribose-1-phosphate isomerase: mtnA (IRI77_24860).
  Geranylgeranyl diphosphate <=> Prephytoene diphosphate. 2 Geranylgeranyl diphosphate <=> Diphosphate + Prephytoene diphosphate (R02065, EC 2.5.1.32). Catalysed by 15-cis-phytoene synthase: IRI77_14415.
  Prephytoene diphosphate <=> 15-cis-Phytoene. Prephytoene diphosphate <=> Diphosphate + 15-cis-Phytoene (R04218, EC 2.5.1.32). Catalysed by 15-cis-phytoene synthase: IRI77_14415.
  trans-Anhydromevalonate 5-phosphate <=> Isopentenyl phosphate. trans-Anhydromevalonate 5-phosphate <=> Isopentenyl phosphate + CO2 (R12895, EC 4.1.1.126). Catalysed by flavin prenyltransferase: IRI77_34155.
  (5S,6S)-6-Amino-5-hydroxycyclohexa-1,3-diene-1-carboxylate <=> (1R,6S)-6-Amino-5-oxocyclohex-2-ene-1-carboxylate (R09707, EC 5.3.3.17). Catalysed by trans-2,3-dihydro-3-hydroxyanthranilate isomerase: IRI77_28320.
  5-Aminopentanoate <=> 5-Oxopentanoate. 5-Aminopentanoate + 2-Oxoglutarate <=> 5-Oxopentanoate + L-Glutamate (R02274, EC 2.6.1.48). Catalysed by 4-aminobutyrate aminotransferase / (S)-3-amino-2-methylpropionate transaminase / 5-aminovalerate transaminase: IRI77_24570, IRI77_31740.
  (S)-2-Hydroxyglutarate <=> 2-Oxoglutarate. (S)-2-Hydroxyglutarate + Quinone <=> 2-Oxoglutarate + Hydroquinone (R12217, EC 1.1.5.13). Catalysed by (S)-2-hydroxyglutarate dehydrogenase: lhgO (IRI77_33930).
  Glutaryl-CoA <=> Crotonoyl-CoA. Glutaryl-CoA + Electron-transferring flavoprotein <=> Crotonoyl-CoA + Reduced electron-transferring flavoprotein + CO2 (R02488, EC 1.3.8.6). Catalysed by glutaryl-CoA dehydrogenase: IRI77_24280.
  (1R,6R)-6-Hydroxy-2-succinylcyclohexa-2,4-diene-1-carboxylate <=> 2-Succinylbenzoate. 2-Succinylbenzoate + H2O <=> (1R,6R)-6-Hydroxy-2-succinylcyclohexa-2,4-diene-1-carboxylate (R04031, EC 4.2.1.113). Catalysed by o-succinylbenzoate synthase: menC (IRI77_32745).
  L-2-Aminoadipate 6-semialdehyde <=> L-2-Aminoadipate (R13037). Catalysed by L-aminoadipate-semialdehyde dehydrogenase: IRI77_22030.
  L-2-Aminoadipate <=> 2-Oxoadipate. L-2-Aminoadipate + 2-Oxoglutarate <=> 2-Oxoadipate + L-Glutamate (R01939, EC 2.6.1.39). Catalysed by 2-aminoadipate transaminase: IRI77_17145.
  2-Phosphoglycolate <=> Glycolate. 2-Phosphoglycolate + H2O <=> Glycolate + Orthophosphate (R01334, EC 3.1.3.18). Catalysed by phosphoglycolate phosphatase: IRI77_03660, IRI77_08675, IRI77_30240.
  Glycolate + Oxygen <=> Glyoxylate + Hydrogen peroxide (R00475, EC 1.1.3.15). Catalysed by glycolate dehydrogenase FAD-linked subunit: IRI77_18635; glycolate dehydrogenase FAD-binding subunit: IRI77_10940; glycolate dehydrogenase iron-sulfur subunit: IRI77_10945.
  Glyoxylate + L-Glutamate <=> 2-Oxoglutarate + Glycine. Glycine + 2-Oxoglutarate <=> Glyoxylate + L-Glutamate (R00372, EC 2.6.1.44, 2.6.1.-). Catalysed by alanine-glyoxylate transaminase / serine-glyoxylate transaminase / serine-pyruvate transaminase: IRI77_34015; 2-aminoadipate transaminase: IRI77_17145.
  Glyoxylate <=> Glycine. L-Alanine + Glyoxylate <=> Pyruvate + Glycine (R00369, EC 2.6.1.44, 2.6.1.-). Catalysed by alanine-glyoxylate transaminase / serine-glyoxylate transaminase / serine-pyruvate transaminase: IRI77_34015; 2-aminoadipate transaminase: IRI77_17145.
  Uridine <=> alpha-D-Ribose 1-phosphate. Uridine + Orthophosphate <=> Uracil + alpha-D-Ribose 1-phosphate (R01876, EC 2.4.2.2). Catalysed by pyrimidine-nucleoside phosphorylase: IRI77_05915.
  D-Ribulose 1-phosphate <=> Glycerone phosphate. D-Ribulose 1-phosphate <=> Glycerone phosphate + Glycolaldehyde (R12696, EC 4.1.2.17). Catalysed by L-fuculose-phosphate aldolase: IRI77_04305, IRI77_05325, IRI77_17050.
  Demethylmenaquinol <=> Menaquinol. Demethylmenaquinol + S-Adenosyl-L-methionine <=> Menaquinol + S-Adenosyl-L-homocysteine (R09736, EC 2.1.1.163). Catalysed by demethylmenaquinone methyltransferase / 2-methoxy-6-polyprenyl-1,4-benzoquinol methylase: ubiE (IRI77_23605).
  4-Hydroxybenzoate + all-trans-Polyprenyl diphosphate <=> 4-Hydroxy-3-polyprenylbenzoate. all-trans-Polyprenyl diphosphate + 4-Hydroxybenzoate <=> 4-Hydroxy-3-polyprenylbenzoate + Diphosphate (R05000, EC 2.5.1.39). Catalysed by 4-hydroxybenzoate polyprenyltransferase: IRI77_06790.
  4-Hydroxy-3-polyprenylbenzoate <=> 2-Polyprenylphenol. 2-Polyprenylphenol + CO2 <=> 4-Hydroxy-3-polyprenylbenzoate (R04985, EC 4.1.1.98). Catalysed by 4-hydroxy-3-polyprenylbenzoate decarboxylase: IRI77_04890; flavin prenyltransferase: IRI77_34155.
  2-Methoxy-6-all-trans-polyprenyl-1,4-benzoquinol <=> 5-Methoxy-2-methyl-3-(all-trans-polyprenyl)benzene-1,4-diol. S-Adenosyl-L-methionine + 2-Methoxy-6-all-trans-polyprenyl-1,4-benzoquinol <=> S-Adenosyl-L-homocysteine + 5-Methoxy-2-methyl-3-(all-trans-polyprenyl)benzene-1,4-diol (R09737, EC 2.1.1.201). Catalysed by demethylmenaquinone methyltransferase / 2-methoxy-6-polyprenyl-1,4-benzoquinol methylase: ubiE.
  Xylitol <=> D-Xylulose. Xylitol + NAD+ <=> D-Xylulose + NADH + H+ (R01896, EC 1.1.1.14). Catalysed by L-iditol 2-dehydrogenase: IRI77_10065, IRI77_14400, IRI77_14405, IRI77_17905.
  D-Xylulose <=> D-Xylulose 5-phosphate. ATP + D-Xylulose <=> ADP + D-Xylulose 5-phosphate (R01639, EC 2.7.1.17). Catalysed by xylulokinase: IRI77_10365, xylB (IRI77_34905).
  Heparan sulfate <=> (GlcA)2 (GlcN)1 (GlcNAc)1 (LIdoA)1 (S)4. Heparan sulfate + H2O <=> Heparan sulfate + G13034 (R07811, EC 3.2.1.166). Catalysed by heparanase: IRI77_15190.
  (GlcA)2 (GlcNAc)1 (S)1 <=> (GlcA)1 (GlcNAc)1 (S)1. G13040 + H2O <=> G09660 + D-Glucuronate (R07818, EC 3.2.1.31). Catalysed by beta-glucuronidase: IRI77_03170.
  Phenylacetic acid <=> Phenylacetyl-CoA. ATP + Phenylacetic acid + CoA <=> AMP + Diphosphate + Phenylacetyl-CoA (R02539, EC 6.2.1.30). Catalysed by phenylacetate-CoA ligase: IRI77_11960.
  (3S)-3-Hydroxyadipyl-CoA <=> 3-Oxoadipyl-CoA. (3S)-3-Hydroxyadipyl-CoA + NAD+ <=> 3-Oxoadipyl-CoA + NADH + H+ (R06941, EC 1.1.1.157). Catalysed by 3-hydroxybutyryl-CoA dehydrogenase: IRI77_16140.
  3-Oxoadipyl-CoA <=> Succinyl-CoA. Succinyl-CoA + Acetyl-CoA <=> CoA + 3-Oxoadipyl-CoA (R00829, EC 2.3.1.16). Catalysed by acetyl-CoA acyltransferase: IRI77_31620.
  L-Formylkynurenine <=> L-Kynurenine. L-Formylkynurenine + H2O <=> Formate + L-Kynurenine (R01959, EC 3.5.1.9). Catalysed by arylformamidase: IRI77_06395, IRI77_14485.
  (Z)-But-2-ene-1,2,3-tricarboxylate <=> (2S,3R)-3-Hydroxybutane-1,2,3-tricarboxylate. (2S,3R)-3-Hydroxybutane-1,2,3-tricarboxylate <=> (Z)-But-2-ene-1,2,3-tricarboxylate + H2O (R04425, EC 4.2.1.99). Catalysed by aconitate hydratase A / 2-methylisocitrate dehydratase: acnA.
  L-Leucine <=> 4-Methyl-2-oxopentanoate. L-Leucine + 2-Oxoglutarate <=> 4-Methyl-2-oxopentanoate + L-Glutamate (R01090, EC 2.6.1.42). Catalysed by branched-chain amino acid aminotransferase: IRI77_10810, IRI77_32995.
  4-Methyl-2-oxopentanoate + Thiamin diphosphate <=> 3-Methyl-1-hydroxybutyl-ThPP + CO2 (R07601, EC 1.2.4.4). Catalysed by 2-oxoisovalerate dehydrogenase E1 component: IRI77_01245, IRI77_15140.
  3-Methyl-1-hydroxybutyl-ThPP + Enzyme N6-(lipoyl)lysine <=> [Dihydrolipoyllysine-residue (2-methylpropanoyl)transferase] S-(3-methylbutanoyl)dihydrolipoyllysine + Thiamin diphosphate (R07602, EC 1.2.4.4). Catalysed by 2-oxoisovalerate dehydrogenase E1 component: IRI77_01245, IRI77_15140.
  3-Methylbutanoyl-CoA <=> 3-Methylcrotonyl-CoA. 3-Methylbutanoyl-CoA + FAD <=> 3-Methylcrotonyl-CoA + FADH2 (R04095, EC 1.3.8.7). Catalysed by acyl-CoA dehydrogenase: IRI77_16020.
  3-Methylcrotonyl-CoA <=> 3-Methylglutaconyl-CoA. ATP + 3-Methylcrotonyl-CoA + HCO3- <=> ADP + Orthophosphate + 3-Methylglutaconyl-CoA (R04138, EC 6.4.1.4). Catalysed by 3-methylcrotonyl-CoA carboxylase beta subunit: IRI77_08090.
  Oxaloacetate <=> Phosphoenolpyruvate. ATP + Oxaloacetate <=> ADP + Phosphoenolpyruvate + CO2 (R00341, EC 4.1.1.49). Catalysed by phosphoenolpyruvate carboxykinase (ATP): pckA (IRI77_12755), pckA (IRI77_16820).
  GDP-mannose <=> GDP-L-galactose (R00889, EC 5.1.3.18). Catalysed by GDP-D-mannose 3', 5'-epimerase: IRI77_14855.
  Oxaloacetate <=> L-Aspartate. L-Aspartate + 2-Oxoglutarate <=> Oxaloacetate + L-Glutamate (R00355, EC 2.6.1.1). Catalysed by aspartate aminotransferase: IRI77_12760, IRI77_13205; aspartate aminotransferase: IRI77_11970.
  Pyruvate <=> L-Alanine. L-Alanine + 2-Oxoglutarate <=> Pyruvate + L-Glutamate (R00258, EC 2.6.1.2). Catalysed by alanine-synthesizing transaminase: IRI77_32015.
  Anthraniloyl-CoA <=> 2-Methylquinolin-4-ol. Anthraniloyl-CoA + 2 Malonyl-CoA <=> 2-Methylquinolin-4-ol + 3 CO2 + 3 CoA (R12049, EC 2.3.1.-). Catalysed by acyl carrier protein: IRI77_21975, acpP (IRI77_35990), IRI77_37845.
  Indoleglycerol phosphate <=> Indole. Indoleglycerol phosphate <=> Indole + D-Glyceraldehyde 3-phosphate (R02340, EC 4.2.1.20). Catalysed by tryptophan synthase alpha chain: IRI77_34805; tryptophan synthase beta chain: trpB; tryptophan synthase beta chain: IRI77_09120.
  Nitric oxide <=> Nitrous oxide. 2 Nitric oxide + 2 Ferrocytochrome c + 2 H+ <=> Nitrous oxide + 2 Ferricytochrome c + H2O (R00294, EC 1.7.2.5). Catalysed by nitric oxide reductase subunit B: IRI77_19445.
  Acetate <=> Acetyl-CoA. ATP + Acetate + CoA <=> AMP + Diphosphate + Acetyl-CoA (R00235, EC 6.2.1.1). Catalysed by acetyl-CoA synthetase: acs (IRI77_03735).
  CO2 <=> Formate. Formate + NADP+ <=> CO2 + NADPH + H+ (R00134, EC 1.17.1.10). Catalysed by formate dehydrogenase (NADP+) beta subunit: IRI77_15560.
  5,10-Methylenetetrahydrofolate <=> 5-Methyltetrahydrofolate. 5-Methyltetrahydrofolate + NAD+ <=> 5,10-Methylenetetrahydrofolate + NADH + H+ (R07168, EC 1.5.1.54). Catalysed by methionine synthase / methylenetetrahydrofolate reductase (NADH): IRI77_06245.
  Pyridoxine phosphate <=> Pyridoxal phosphate. Pyridoxine phosphate + Oxygen <=> Hydrogen peroxide + Pyridoxal phosphate (R00278, EC 1.4.3.5). Catalysed by pyridoxamine 5'-phosphate oxidase: pdxH (IRI77_27335).
  D-Galactonate <=> 2-Dehydro-3-deoxy-D-galactonate. D-Galactonate <=> 2-Dehydro-3-deoxy-D-galactonate + H2O (R03033, EC 4.2.1.6). Catalysed by galactonate dehydratase: dgoD (IRI77_00120), IRI77_03305, IRI77_04235, IRI77_07975, IRI77_08375, dgoD (IRI77_11910), dgoD (IRI77_15525), IRI77_17635.
  Thiamin monophosphate <=> Thiamine. Thiamin monophosphate + H2O <=> Thiamine + Orthophosphate (R02135, EC 3.1.3.1, 3.1.3.100). Catalysed by alkaline phosphatase: IRI77_02410, IRI77_17105, IRI77_30225; ribosome biogenesis GTPase / thiamine phosphate phosphatase: rsgA (IRI77_08550).
  L-Tryptophan <=> Tryptamine. L-Tryptophan <=> Tryptamine + CO2 (R00685, EC 4.1.1.105, 4.1.1.28). Catalysed by aromatic-L-amino-acid/L-tryptophan decarboxylase: IRI77_34345.
  5-Hydroxy-2-oxo-4-ureido-2,5-dihydro-1H-imidazole-5-carboxylate <=> (S)-Allantoin. 5-Hydroxy-2-oxo-4-ureido-2,5-dihydro-1H-imidazole-5-carboxylate <=> (S)-Allantoin + CO2 (R06604, EC 4.1.1.97). Catalysed by 2-oxo-4-hydroxy-4-carboxy-5-ureidoimidazoline decarboxylase: IRI77_27650.
  L-Threonine <=> 2-Oxobutanoate. L-Threonine <=> 2-Oxobutanoate + Ammonia (R00996, EC 4.3.1.19). Catalysed by threonine dehydratase: IRI77_01945.
  (Gal)1 (GlcNAc)2 (S)1 <=> (Gal)1 (GlcNAc)1 (S)1. G13074 + H2O <=> G01391 + N-Acetyl-D-glucosamine (R07809, EC 3.2.1.52). Catalysed by hexosaminidase: IRI77_22545, IRI77_22745.
  (Gal)1 (GlcNAc)2 (S)2 <=> (Gal)1 (GlcNAc)1 (S)1. G13073 + H2O <=> G01391 + N-Acetyl-D-glucosamine 6-sulfate (R07810, EC 3.2.1.52). Catalysed by hexosaminidase: IRI77_22545, IRI77_22745.
  S-Adenosyl-L-homocysteine <=> S-Ribosyl-L-homocysteine. S-Adenosyl-L-homocysteine + H2O <=> S-Ribosyl-L-homocysteine + Adenine (R00194, EC 3.2.2.9). Catalysed by adenosylhomocysteine nucleosidase: IRI77_14395, IRI77_26490, IRI77_32215.
  L-Cystathionine <=> L-Cysteine. L-Cystathionine + H2O <=> L-Cysteine + Ammonia + 2-Oxobutanoate (R01001, EC 4.4.1.1). Catalysed by cystathionine gamma-lyase: IRI77_36185.
  7,8-Dihydroneopterin 3'-triphosphate <=> 6-Pyruvoyltetrahydropterin. 7,8-Dihydroneopterin 3'-triphosphate <=> 6-Pyruvoyltetrahydropterin + Triphosphate (R04286, EC 4.2.3.12). Catalysed by 6-pyruvoyltetrahydropterin/6-carboxytetrahydropterin synthase: IRI77_18620, IRI77_18625, queD.
  L-Tyrosine <=> Tyramine. L-Tyrosine <=> Tyramine + CO2 (R00736, EC 4.1.1.25, 4.1.1.28). Catalysed by aromatic-L-amino-acid/L-tryptophan decarboxylase: IRI77_34345; tyrosine decarboxylase / aspartate 1-decarboxylase: IRI77_28470.
  (2R)-3-Sulfolactate <=> 3-Sulfopyruvate. (2R)-3-Sulfolactate + NAD+ <=> 3-Sulfopyruvate + NADH + H+ (R07136, EC 1.1.1.37). Catalysed by malate dehydrogenase: mdh.
  L-Arginine <=> L-Ornithine + Urea. L-Arginine + H2O <=> L-Ornithine + Urea (R00551, EC 3.5.3.1). Catalysed by arginase: rocF (IRI77_22940).
  3-Oxopropanoate <=> Acetyl-CoA. 3-Oxopropanoate + CoA + NAD+ <=> Acetyl-CoA + CO2 + NADH + H+ (R00705, EC 1.2.1.18, 1.2.1.27). Catalysed by malonate-semialdehyde dehydrogenase (acetylating) / methylmalonate-semialdehyde dehydrogenase: IRI77_09310.
  3-Oxopropanoate <=> Acetyl-CoA. 3-Oxopropanoate + CoA + NADP+ <=> Acetyl-CoA + CO2 + NADPH + H+ (R00706, EC 1.2.1.18). Catalysed by malonate-semialdehyde dehydrogenase (acetylating) / methylmalonate-semialdehyde dehydrogenase: IRI77_09310.
  Reduced FMN <=> FMN. Reduced FMN + NAD+ <=> FMN + NADH + H+ (R05705, EC 1.5.1.36). Catalysed by flavin-dependent trigonelline monooxygenase, reductase component: IRI77_01885.
  L-Xylulose 5-phosphate <=> L-Ribulose 5-phosphate. L-Ribulose 5-phosphate <=> L-Xylulose 5-phosphate (R03244, EC 5.1.3.22). Catalysed by L-ribulose-5-phosphate 3-epimerase: IRI77_01860, IRI77_24610.
  L-Ribulose 5-phosphate <=> D-Xylulose 5-phosphate (R05850, EC 5.1.3.4). Catalysed by L-ribulose-5-phosphate 4-epimerase: araD (IRI77_25600).
  D-Galacturonate <=> D-Tagaturonate (R01983, EC 5.3.1.12). Catalysed by glucuronate isomerase: uxaC.
  (Z)-3-Ureidoacrylate peracid <=> (Z)-3-Peroxyaminoacrylate. (Z)-3-Ureidoacrylate peracid + H2O <=> (Z)-3-Peroxyaminoacrylate + Carbamate (R09947, EC 3.5.1.110). Catalysed by ureidoacrylate peracid hydrolase: IRI77_27815.
  L-Serine <=> Pyruvate. L-Serine <=> Pyruvate + Ammonia (R00220, EC 4.3.1.17, 4.3.1.19). Catalysed by L-serine dehydratase: IRI77_23155; threonine dehydratase: IRI77_01945.
  L-Glutamate + L-Cysteine <=> gamma-L-Glutamyl-L-cysteine. ATP + L-Glutamate + L-Cysteine <=> ADP + Orthophosphate + gamma-L-Glutamyl-L-cysteine (R00894, EC 6.3.2.2). Catalysed by glutamate---cysteine ligase / carboxylate-amine ligase: IRI77_29870.
  L-Histidine <=> Hercynine. L-Histidine + 3 S-Adenosyl-L-methionine + H+ <=> Hercynine + 3 S-Adenosyl-L-homocysteine (R01169, EC 2.1.1.44). Catalysed by L-histidine Nalpha-methyltransferase: egtD (IRI77_13455), egtD (IRI77_22240).
  UDP-N-acetyl-alpha-D-glucosamine <=> UDP-N-acetyl-2-amino-2-deoxy-D-glucuronate. UDP-N-acetyl-alpha-D-glucosamine + 2 NAD+ + H2O <=> UDP-N-acetyl-2-amino-2-deoxy-D-glucuronate + 2 NADH + 2 H+ (R00421, EC 1.1.1.136). Catalysed by UDP-N-acetyl-D-glucosamine dehydrogenase: IRI77_37690.
  UDP-N-acetyl-2-amino-2-deoxy-D-glucuronate <=> UDP-2-acetamido-2-deoxy-alpha-D-ribo-hex-3-uluronate. UDP-N-acetyl-2-amino-2-deoxy-D-glucuronate + NAD+ <=> UDP-2-acetamido-2-deoxy-alpha-D-ribo-hex-3-uluronate + NADH + H+ (R10140, EC 1.1.1.335). Catalysed by UDP-N-acetyl-2-amino-2-deoxyglucuronate dehydrogenase: IRI77_04535.
  Decaprenol phosphate + UDP-N-acetyl-D-glucosamine <=> GlcNAc-pyrophosphoryldecaprenol. UDP-N-acetyl-D-glucosamine + Decaprenol phosphate <=> UMP + GlcNAc-pyrophosphoryldecaprenol (R12075, EC 2.7.8.35). Catalysed by UDP-GlcNAc:undecaprenyl-phosphate/decaprenyl-phosphate GlcNAc-1-phosphate transferase: IRI77_19820, IRI77_21645, IRI77_26045.
  GlcNAc-pyrophosphoryldecaprenol + dTDP-L-rhamnose <=> Rhamnosyl-N-acetyl-glucosaminyl-decaprenyl diphosphate. dTDP-L-rhamnose + GlcNAc-pyrophosphoryldecaprenol <=> dTDP + Rhamnosyl-N-acetyl-glucosaminyl-decaprenyl diphosphate (R12077, EC 2.4.1.289). Catalysed by N-acetylglucosaminyl-diphospho-decaprenol L-rhamnosyltransferase: IRI77_23800.
  1D-myo-Inositol 3-phosphate <=> myo-Inositol. 1D-myo-Inositol 3-phosphate + H2O <=> myo-Inositol + Orthophosphate (R01187, EC 3.1.3.25). Catalysed by myo-inositol-1(or 4)-monophosphatase: IRI77_05910.
  5-Hydroxy-L-tryptophan <=> Serotonin. 5-Hydroxy-L-tryptophan <=> Serotonin + CO2 (R02701, EC 4.1.1.28). Catalysed by aromatic-L-amino-acid/L-tryptophan decarboxylase: IRI77_34345.
  3,4-Dihydroxy-L-phenylalanine <=> Dopamine. 3,4-Dihydroxy-L-phenylalanine <=> Dopamine + CO2 (R02080, EC 4.1.1.28). Catalysed by aromatic-L-amino-acid/L-tryptophan decarboxylase: IRI77_34345.
  D-Galacturonate <=> L-Galactonate. L-Galactonate + NADP+ <=> D-Galacturonate + NADPH + H+ (R07676, EC 1.1.1.-). Catalysed by D-galacturonate reductase: IRI77_24565.
  D-Galacturonate <=> L-Galactonate. L-Galactonate + NAD+ <=> D-Galacturonate + NADH + H+ (R10565, EC 1.1.1.-). Catalysed by D-galacturonate reductase: IRI77_24565.
  cis,cis-Muconate <=> (S)-5-Oxo-2,5-dihydrofuran-2-acetate (R06989, EC 5.5.1.1). Catalysed by muconate cycloisomerase: IRI77_22540, IRI77_35510.
  1-Acyl-sn-glycerol 3-phosphate <=> Phosphatidate. Phosphatidate + CoA <=> 1-Acyl-sn-glycerol 3-phosphate + Acyl-CoA (R02241, EC 2.3.1.51). Catalysed by 1-acyl-sn-glycerol-3-phosphate acyltransferase: IRI77_21410, IRI77_27510.
  2,7-Dihydroxy-5-methyl-1-naphthoate <=> 2-Hydroxy-7-methoxy-5-methyl-1-naphthoate. S-Adenosyl-L-methionine + 2,7-Dihydroxy-5-methyl-1-naphthoate <=> S-Adenosyl-L-homocysteine + 2-Hydroxy-7-methoxy-5-methyl-1-naphthoate (R10963, EC 2.1.1.303). Catalysed by 2,7-dihydroxy-5-methyl-1-naphthoate 7-O-methyltransferase: IRI77_02260.
  N(alpha)-Acetyl-L-2,4-diaminobutyrate <=> L-2,4-Diaminobutanoate. N(alpha)-Acetyl-L-2,4-diaminobutyrate + H2O <=> L-2,4-Diaminobutanoate + Acetate (R09801, EC 3.5.1.125). Catalysed by N2-acetyl-L-2,4-diaminobutanoate deacetylase: IRI77_06400.
  1,6-Anhydro-N-acetyl-beta-muramate <=> N-Acetylmuramic acid 6-phosphate. ATP + 1,6-Anhydro-N-acetyl-beta-muramate + H2O <=> ADP + N-Acetylmuramic acid 6-phosphate (R12755, EC 2.7.1.170). Catalysed by anhydro-N-acetylmuramic acid kinase: IRI77_02340.
  Prephenate <=> 3-(4-Hydroxyphenyl)pyruvate. Prephenate + NAD+ <=> 3-(4-Hydroxyphenyl)pyruvate + CO2 + NADH + H+ (R01728, EC 1.3.1.12). Catalysed by prephenate dehydrogenase: IRI77_34790.
  4-Aminobutanoate <=> Succinate semialdehyde. 4-Aminobutanoate + 2-Oxoglutarate <=> Succinate semialdehyde + L-Glutamate (R01648, EC 2.6.1.19). Catalysed by 4-aminobutyrate aminotransferase: IRI77_32675; 4-aminobutyrate aminotransferase / (S)-3-amino-2-methylpropionate transaminase / 5-aminovalerate transaminase: IRI77_24570, IRI77_31740.
  Pectate <=> Digalacturonate. Pectate + H2O <=> Digalacturonate + Pectate (R02360, EC 3.2.1.15). Catalysed by polygalacturonase: IRI77_23940.
  Fe-coproporphyrin III <=> Heme. Fe-coproporphyrin III + 2 S-Adenosyl-L-methionine <=> Heme + 2 CO2 + 2 5'-Deoxyadenosine + 2 L-Methionine (R12002, EC 1.3.98.6). Catalysed by AdoMet-dependent heme synthase: IRI77_13125, IRI77_16610, IRI77_26475.
  L-Arogenate <=> L-Phenylalanine. L-Arogenate <=> L-Phenylalanine + H2O + CO2 (R00691, EC 4.2.1.51). Catalysed by prephenate dehydratase: pheA.
  L-Glutamate 5-semialdehyde <=> L-Glutamate. L-Glutamate 5-semialdehyde + NADP+ + H2O <=> L-Glutamate + NADPH + H+ (R13148, EC 1.2.1.88). Catalysed by 1-pyrroline-5-carboxylate dehydrogenase: pruA (IRI77_23035).
  UDP-D-xylose <=> UDP-L-arabinose. UDP-L-arabinose <=> UDP-D-xylose (R01473, EC 5.1.3.5). Catalysed by UDP-arabinose 4-epimerase: galE (IRI77_26430).
  N-Acylsphingosine <=> Glucosylceramide. UDP-glucose + N-Acylsphingosine <=> UDP + Glucosylceramide (R01497, EC 2.4.1.80). Catalysed by ceramide glucosyltransferase: hpnI (IRI77_19410), IRI77_29800.
  UDP-glucuronate <=> UDP-D-galacturonate (R01385, EC 5.1.3.6). Catalysed by UDP-glucuronate 4-epimerase: IRI77_19835, IRI77_25405.
  UDP-N-acetyl-alpha-D-glucosamine <=> UDP-N-acetyl-D-mannosamine (R00420, EC 5.1.3.14). Catalysed by UDP-N-acetylglucosamine 2-epimerase (non-hydrolysing): wecB (IRI77_37640).
  UDP-alpha-D-galactose <=> UDP-alpha-D-galactofuranose (R00505, EC 5.4.99.9). Catalysed by UDP-galactopyranose mutase: glf (IRI77_20450).
  Hexadecanoic acid <=> Palmitoyl-CoA. ATP + Hexadecanoic acid + CoA <=> AMP + Palmitoyl-CoA + Diphosphate (R01280, EC 6.2.1.3). Catalysed by long-chain-fatty-acid---CoA ligase: IRI77_17950, IRI77_23880, IRI77_37710.
  Ubiquinone + NADH + H+ => Ubiquinol + NAD+. Ubiquinone + NADH + H+ + 4 H+ <=> Ubiquinol + NAD+ + 4 H+ (R11945, EC 7.1.1.2). Catalysed by NADH-quinone oxidoreductase subunit A: IRI77_20740, ndhC (IRI77_30340); NADH-quinone oxidoreductase subunit B: IRI77_31005, IRI77_31060; NADH-quinone oxidoreductase subunit C: IRI77_20735, IRI77_20915; NADH-quinone oxidoreductase subunit D: nuoD (IRI77_20730), IRI77_20910; NADH-quinone oxidoreductase subunit E: IRI77_00850, IRI77_20725; NADH-quinone oxidoreductase subunit F: IRI77_00845, nuoF (IRI77_20720); NADH-quinone oxidoreductase subunit G: nuoG (IRI77_20715); NADH-quinone oxidoreductase subunit H: IRI77_20710, IRI77_20875; NADH-quinone oxidoreductase subunit I: IRI77_20905, nuoI (IRI77_30365); NADH-quinone oxidoreductase subunit J: IRI77_20900; NADH-quinone oxidoreductase subunit K: nuoK (IRI77_20700); NADH-quinone oxidoreductase subunit L: nuoL (IRI77_20695), nuoL (IRI77_20890); NADH-quinone oxidoreductase subunit M: IRI77_18850, IRI77_20690, IRI77_20885; NADH-quinone oxidoreductase subunit N: IRI77_20685, IRI77_20880; NAD(P)H-quinone oxidoreductase subunit 4L: nuoK (IRI77_20895); bidirectional [NiFe] hydrogenase diaphorase subunit: hoxU (IRI77_00840).
  D-Ribose 5-phosphate <=> 5-Phospho-alpha-D-ribose 1-diphosphate. ATP + D-Ribose 5-phosphate <=> AMP + 5-Phospho-alpha-D-ribose 1-diphosphate (R01049, EC 2.7.6.1). Catalysed by ribose-phosphate pyrophosphokinase: IRI77_07425.
  Plastoquinol + Oxidized plastocyanin => Plastoquinone + Reduced plastocyanin. Plastoquinol + 2 Oxidized plastocyanin + 2 H+ <=> Plastoquinone + 2 Reduced plastocyanin + 4 H+ (R03817, EC 7.1.1.6). Catalysed by cytochrome b6-f complex iron-sulfur subunit: IRI77_15595.
  D-Ribose 5-phosphate + D-Glyceraldehyde 3-phosphate + L-Glutamine <=> Pyridoxal phosphate. D-Ribose 5-phosphate + D-Glyceraldehyde 3-phosphate + L-Glutamine <=> Pyridoxal phosphate + L-Glutamate + 3 H2O + Orthophosphate (R10089, EC 4.3.3.6). Catalysed by pyridoxal 5'-phosphate synthase pdxS subunit: pdxS (IRI77_06375); pyridoxal 5'-phosphate synthase pdxT subunit: pdxT (IRI77_06370).
  2-Oxoadipate <=> Glutaryl-CoA. 2-Oxoadipate + CoA + NAD+ <=> Glutaryl-CoA + CO2 + NADH + H+ (R01933, EC 1.2.1.-). Catalysed by dihydrolipoyl dehydrogenase: lpdA.
  6-Deoxy-6-sulfo-D-fructose <=> 6-Deoxy-6-sulfo-D-fructose 1-phosphate. ATP + 6-Deoxy-6-sulfo-D-fructose <=> ADP + 6-Deoxy-6-sulfo-D-fructose 1-phosphate (R10970, EC 2.7.1.184). Catalysed by sulfofructose kinase: IRI77_30790.
  Malonyl-[acyl-carrier protein] + Hexadecanoyl-[acp] <=> 3-Oxostearoyl-[acp]. Hexadecanoyl-[acp] + Malonyl-[acyl-carrier protein] <=> 3-Oxostearoyl-[acp] + Acyl-carrier protein + CO2 (R07762, EC 2.3.1.179). Catalysed by 3-oxoacyl-[acyl-carrier-protein] synthase II: fabF.
  3-Oxostearoyl-[acp] <=> (3R)-3-Hydroxyoctadecanoyl-[acyl-carrier protein]. 3-Oxostearoyl-[acp] + NADPH + H+ <=> (3R)-3-Hydroxyoctadecanoyl-[acyl-carrier protein] + NADP+ (R07763, EC 1.1.1.100). Catalysed by 3-oxoacyl-[acyl-carrier protein] reductase: fabG, IRI77_07670, IRI77_12025, IRI77_17840, IRI77_18430, IRI77_21890, IRI77_29275, IRI77_29960.
  (3R)-3-Hydroxyoctadecanoyl-[acyl-carrier protein] <=> (2E)-Octadecenoyl-[acp]. (3R)-3-Hydroxyoctadecanoyl-[acyl-carrier protein] <=> (2E)-Octadecenoyl-[acp] + H2O (R07764, EC 2.3.1.-, 4.2.1.-). Catalysed by 3-hydroxyacyl-[acyl-carrier-protein] dehydratase: fabZ.
  (2E)-Octadecenoyl-[acp] <=> Octadecanoyl-[acyl-carrier protein]. (2E)-Octadecenoyl-[acp] + NADH + H+ <=> Octadecanoyl-[acyl-carrier protein] + NAD+ (R07765, EC 1.3.1.9). Catalysed by enoyl-[acyl-carrier protein] reductase I: IRI77_19110.
  CoA <=> Acyl-carrier protein. CoA + Apo-[acyl-carrier protein] <=> Adenosine 3',5'-bisphosphate + Acyl-carrier protein (R01625, EC 2.7.8.7, 2.7.8.-). Catalysed by holo-[acyl-carrier protein] synthase: IRI77_23540; 4'-phosphopantetheinyl transferase: IRI77_27165.
  Pantetheine 4'-phosphate <=> Dephospho-CoA. Dephospho-CoA + H2O <=> Pantetheine 4'-phosphate + AMP (R03036, EC 3.6.1.9). Catalysed by nucleoside triphosphate diphosphatase: mazG (IRI77_32755).
  Acetyl-CoA <=> Malonyl-CoA. Malonyl-CoA + Pyruvate <=> Acetyl-CoA + Oxaloacetate (R00353, EC 2.1.3.1). Catalysed by methylmalonyl-CoA carboxyltransferase 5S subunit: IRI77_05250; methylmalonyl-CoA carboxyltransferase 12S subunit: IRI77_05255, IRI77_05260; methylmalonyl-CoA carboxyltransferase 1.3S subunit: IRI77_05265.
  Acetoacetyl-CoA <=> Acetoacetate. ATP + Acetoacetate + CoA <=> AMP + Diphosphate + Acetoacetyl-CoA (R01357, EC 6.2.1.16). Catalysed by acetoacetyl-CoA synthetase: IRI77_24365.
  Acetoacetyl-CoA <=> (S)-3-Hydroxybutanoyl-CoA. (S)-3-Hydroxybutanoyl-CoA + NADP+ <=> Acetoacetyl-CoA + NADPH + H+ (R01976, EC 1.1.1.157). Catalysed by 3-hydroxybutyryl-CoA dehydrogenase: IRI77_16140.
  3-Oxopropanoate <=> beta-Alanine. beta-Alanine + 2-Oxoglutarate <=> 3-Oxopropanoate + L-Glutamate (R00908, EC 2.6.1.19). Catalysed by 4-aminobutyrate aminotransferase: IRI77_32675; 4-aminobutyrate aminotransferase / (S)-3-amino-2-methylpropionate transaminase / 5-aminovalerate transaminase: IRI77_24570, IRI77_31740.
  Propanoyl-CoA <=> Propanoyl phosphate. Propanoyl-CoA + Orthophosphate <=> Propanoyl phosphate + CoA (R00921, EC 2.3.1.8). Catalysed by phosphate acetyltransferase: IRI77_19530.
  Propanoyl-CoA <=> 2-Methylacetoacetyl-CoA. Propanoyl-CoA + Acetyl-CoA <=> CoA + 2-Methylacetoacetyl-CoA (R00927, EC 2.3.1.16). Catalysed by acetyl-CoA acyltransferase: IRI77_31620.
  Propanoyl-CoA <=> (S)-Methylmalonyl-CoA. (S)-Methylmalonyl-CoA + Pyruvate <=> Propanoyl-CoA + Oxaloacetate (R00930, EC 2.1.3.1). Catalysed by methylmalonyl-CoA carboxyltransferase 5S subunit: IRI77_05250.
  2,5-Dichloro-4-oxohex-2-enedioate <=> 2,5-Dichloro-carboxymethylenebut-2-en-4-olide. 2,5-Dichloro-carboxymethylenebut-2-en-4-olide + H2O <=> 2,5-Dichloro-4-oxohex-2-enedioate (R06835, EC 3.1.1.45). Catalysed by carboxymethylenebutenolidase: IRI77_13330, IRI77_19315.
  L-Glutamate <=> L-Glutamine. L-Glutamine + H2O <=> L-Glutamate + Ammonia (R00256, EC 3.5.1.2, 6.3.5.5). Catalysed by carbamoyl-phosphate synthase large subunit: carB; carbamoyl-phosphate synthase small subunit: carA; phosphoribosylformylglycinamidine synthase subunit PurQ / glutaminase: purQ.
  2-Oxoglutaramate <=> 2-Oxoglutarate. 2-Oxoglutaramate + H2O <=> 2-Oxoglutarate + Ammonia (R00269, EC 3.5.1.3). Catalysed by omega-amidase: IRI77_23060.
  L-Glutamate <=> D-Glutamate (R00260, EC 5.1.1.3). Catalysed by glutamate racemase: murI (IRI77_32480).
  2-Oxoglutarate <=> L-Glutamate. 2 L-Glutamate + NADP+ <=> L-Glutamine + 2-Oxoglutarate + NADPH + H+ (R00114, EC 1.4.1.13). Catalysed by glutamate synthase (NADPH) small chain: gltA, IRI77_20540.
  L-Glutamate <=> (S)-1-Pyrroline-5-carboxylate. (S)-1-Pyrroline-5-carboxylate + NAD+ + 2 H2O <=> L-Glutamate + NADH + H+ (R00707, EC 1.2.1.88). Catalysed by 1-pyrroline-5-carboxylate dehydrogenase: pruA.
  2-Oxoglutarate <=> L-Glutamate. L-Glutamate + NAD+ + H2O <=> 2-Oxoglutarate + Ammonia + NADH + H+ (R00243, EC 1.4.1.3). Catalysed by glutamate dehydrogenase (NAD(P)+): IRI77_02330.
  2-Hydroxy-3-oxopropanoate <=> 2-Dehydro-3-deoxy-D-glucarate. 2-Hydroxy-3-oxopropanoate + Pyruvate <=> 2-Dehydro-3-deoxy-D-glucarate (R03277, EC 4.1.2.20). Catalysed by 2-dehydro-3-deoxyglucarate aldolase: IRI77_10370, IRI77_19080.
  Glyoxylate <=> (4R)-4-Hydroxy-2-oxoglutarate. (4R)-4-Hydroxy-2-oxoglutarate <=> Pyruvate + Glyoxylate (R00471, EC 4.1.3.16). Catalysed by 4-hydroxy-2-oxoglutarate aldolase: IRI77_34435.
  (4R)-4-Hydroxy-2-oxoglutarate <=> L-erythro-4-Hydroxyglutamate. L-erythro-4-Hydroxyglutamate + 2-Oxoglutarate <=> (4R)-4-Hydroxy-2-oxoglutarate + L-Glutamate (R05052, EC 2.6.1.1). Catalysed by aspartate aminotransferase: IRI77_12760, IRI77_13205; aspartate aminotransferase: IRI77_11970.
